A KEGG organism pathway
Organism: Sphingopyxis sp. EG6 (Prokaryotes > Bacteria > Alphaproteobacteria > Sphingopyxis)
Projected from a reference pathway through KEGG orthologs, so not all of it need apply to this organism.
Only part of this genome's gene assignments is listed here.

Reaction sequence 1:
1) L-Glutamate => L-Glutamyl 5-phosphate. ATP + L-Glutamate <=> ADP + L-Glutamyl 5-phosphate (R00239, EC 2.7.2.11). Catalysed by glutamate 5-kinase: SPYCW_0488.
2) L-Glutamyl 5-phosphate => L-Glutamate 5-semialdehyde. L-Glutamate 5-semialdehyde + Orthophosphate + NADP+ <=> L-Glutamyl 5-phosphate + NADPH + H+ (R03313, EC 1.2.1.41). Catalysed by glutamate-5-semialdehyde dehydrogenase: proA (SPYCW_0409).
3) L-Glutamate 5-semialdehyde <=> (S)-1-Pyrroline-5-carboxylate. L-Glutamate 5-semialdehyde <=> (S)-1-Pyrroline-5-carboxylate + H2O (R03314). Non-enzymatic.
4) (S)-1-Pyrroline-5-carboxylate <=> L-Proline. L-Proline + NADP+ <=> (S)-1-Pyrroline-5-carboxylate + NADPH + H+ (R01251, EC 1.5.1.2). Catalysed by pyrroline-5-carboxylate reductase: SPYCW_0576.

Reaction sequence 2:
1) L-Arginine => L-Ornithine. L-Arginine + H2O <=> L-Ornithine + Urea (R00551, EC 3.5.3.1). Catalysed by arginase: SPYCW_0916.
2) L-Ornithine => Putrescine. L-Ornithine <=> Putrescine + CO2 (R00670, EC 4.1.1.17). Catalysed by ornithine decarboxylase: SPYCW_1824.

Reaction sequence 3:
1) L-Proline => (S)-1-Pyrroline-5-carboxylate. L-Proline + Quinone <=> (S)-1-Pyrroline-5-carboxylate + Hydroquinone (R01253, EC 1.5.5.2). Catalysed by RHH-type transcriptional regulator, proline utilization regulon repressor / proline dehydrogenase / delta 1-pyrroline-5-carboxylate dehydrogenase: SPYCW_3444.
2) (S)-1-Pyrroline-5-carboxylate <=> L-Glutamate 5-semialdehyde. L-Glutamate 5-semialdehyde <=> (S)-1-Pyrroline-5-carboxylate + H2O (R03314). Non-enzymatic.
3) L-Glutamate 5-semialdehyde => L-Glutamate. L-Glutamate 5-semialdehyde + NADP+ + H2O <=> L-Glutamate + NADPH + H+ (R13148, EC 1.2.1.88). Catalysed by RHH-type transcriptional regulator, proline utilization regulon repressor / proline dehydrogenase / delta 1-pyrroline-5-carboxylate dehydrogenase: SPYCW_3444.

Reaction sequence 4 (genes listed for only part of it):
1) L-Arginine => N2-Succinyl-L-arginine. Succinyl-CoA + L-Arginine <=> CoA + N2-Succinyl-L-arginine (R00832, EC 2.3.1.109). Catalysed by arginine N-succinyltransferase: SPYCW_2262.
2) N2-Succinyl-L-arginine => N2-Succinyl-L-ornithine. N2-Succinyl-L-arginine + 2 H2O <=> N2-Succinyl-L-ornithine + CO2 + 2 Ammonia (R04189, EC 3.5.3.23). Catalysed by succinylarginine dihydrolase: SPYCW_2263.
3) N2-Succinyl-L-ornithine => N-Succinyl-L-glutamate 5-semialdehyde. Reaction R04217.
4) N-Succinyl-L-glutamate 5-semialdehyde => N-Succinyl-L-glutamate. N-Succinyl-L-glutamate 5-semialdehyde + NAD+ + H2O <=> N-Succinyl-L-glutamate + NADH + H+ (R05049, EC 1.2.1.71). Catalysed by succinylglutamic semialdehyde dehydrogenase: astD (SPYCW_1114).
5) N-Succinyl-L-glutamate => L-Glutamate. Reaction R00411.

Further reactions:
- N4-Acetylaminobutanal => 4-Acetamidobutanoate. N4-Acetylaminobutanal + NAD+ + H2O <=> 4-Acetamidobutanoate + NADH + H+ (R05050, EC 1.2.1.3). Catalysed by aldehyde dehydrogenase (NAD+): SPYCW_3079.
- gamma-L-Glutamylputrescine => gamma-Glutamyl-gamma-aminobutyraldehyde. gamma-L-Glutamylputrescine + H2O + Oxygen <=> gamma-Glutamyl-gamma-aminobutyraldehyde + Ammonia + Hydrogen peroxide (R07415, EC 1.4.3.-). Catalysed by gamma-glutamylputrescine oxidase: SPYCW_1907.
- (S)-1-Pyrroline-5-carboxylate <=> L-Proline. L-Proline + NAD+ <=> (S)-1-Pyrroline-5-carboxylate + NADH + H+ (R01248, EC 1.5.1.2). Catalysed by pyrroline-5-carboxylate reductase: SPYCW_0576.
- 4-Guanidinobutanamide => 4-Guanidinobutanoate. 4-Guanidinobutanamide + H2O <=> 4-Guanidinobutanoate + Ammonia (R03180, EC 3.5.1.4). Catalysed by amidase: SPYCW_0689.
- Agmatine => N-Carbamoylputrescine. Agmatine + H2O <=> N-Carbamoylputrescine + Ammonia (R01416, EC 3.5.3.12). Catalysed by agmatine deiminase: SPYCW_1131.
- N-Carbamoylputrescine => Putrescine. N-Carbamoylputrescine + H2O <=> Putrescine + CO2 + Ammonia (R01152, EC 3.5.1.53). Catalysed by N-carbamoylputrescine amidase: SPYCW_1130.
- 4-Aminobutyraldehyde => 4-Aminobutanoate. 4-Aminobutyraldehyde + NADP+ + H2O <=> 4-Aminobutanoate + NADPH + H+ (R01986, EC 1.2.1.3). Catalysed by aldehyde dehydrogenase (NAD+): SPYCW_3079.
- 4-Aminobutyraldehyde => 4-Aminobutanoate. 4-Aminobutyraldehyde + NAD+ + H2O <=> 4-Aminobutanoate + NADH + H+ (R02549, EC 1.2.1.3). Catalysed by aldehyde dehydrogenase (NAD+): SPYCW_3079.
- Agmatine => N1-[(S)-3-amino-3-carboxypropyl]agmatine. N1-[(S)-3-amino-3-carboxypropyl]agmatine + NADP+ + H2O <=> Agmatine + L-Aspartate 4-semialdehyde + NADPH + H+ (R13291, EC 1.5.1.55). Catalysed by carboxyaminopropylagmatine dehydrogenase: lys1 (SPYCW_1817).
- N1-[(S)-3-amino-3-carboxypropyl]agmatine => N1-(3-Aminopropyl)agmatine. N1-[(S)-3-amino-3-carboxypropyl]agmatine <=> N1-(3-Aminopropyl)agmatine + CO2 (R13284, EC 4.1.1.127). Catalysed by carboxyaminopropylagmatine decarboxylase: SPYCW_1820.
- L-Glutamate 5-semialdehyde => L-Glutamate. L-Glutamate 5-semialdehyde + NAD+ + H2O <=> L-Glutamate + NADH + H+ (R00245, EC 1.2.1.88). Catalysed by RHH-type transcriptional regulator, proline utilization regulon repressor / proline dehydrogenase / delta 1-pyrroline-5-carboxylate dehydrogenase: SPYCW_3444.
- (S)-1-Pyrroline-5-carboxylate => L-Glutamate. (S)-1-Pyrroline-5-carboxylate + NAD+ + 2 H2O <=> L-Glutamate + NADH + H+ (R00707, EC 1.2.1.88). Catalysed by RHH-type transcriptional regulator, proline utilization regulon repressor / proline dehydrogenase / delta 1-pyrroline-5-carboxylate dehydrogenase: SPYCW_3444.
- L-1-Pyrroline-3-hydroxy-5-carboxylate => Hydroxyproline. Hydroxyproline + NAD+ <=> L-1-Pyrroline-3-hydroxy-5-carboxylate + NADH + H+ (R03291, EC 1.5.1.2). Catalysed by pyrroline-5-carboxylate reductase: SPYCW_0576.
- L-1-Pyrroline-3-hydroxy-5-carboxylate => Hydroxyproline. Hydroxyproline + NADP+ <=> L-1-Pyrroline-3-hydroxy-5-carboxylate + NADPH + H+ (R03293, EC 1.5.1.2). Catalysed by pyrroline-5-carboxylate reductase: SPYCW_0576.
- L-4-Hydroxyglutamate semialdehyde => L-erythro-4-Hydroxyglutamate. L-erythro-4-Hydroxyglutamate + NADH + H+ <=> L-4-Hydroxyglutamate semialdehyde + NAD+ + H2O (R05051, EC 1.2.1.88). Catalysed by RHH-type transcriptional regulator, proline utilization regulon repressor / proline dehydrogenase / delta 1-pyrroline-5-carboxylate dehydrogenase: SPYCW_3444.
- L-erythro-4-Hydroxyglutamate => (4R)-4-Hydroxy-2-oxoglutarate. L-erythro-4-Hydroxyglutamate + 2-Oxoglutarate <=> (4R)-4-Hydroxy-2-oxoglutarate + L-Glutamate (R05052, EC 2.6.1.1). Catalysed by aspartate aminotransferase: SPYCW_2762.
- L-1-Pyrroline-3-hydroxy-5-carboxylate => L-erythro-4-Hydroxyglutamate. L-1-Pyrroline-3-hydroxy-5-carboxylate + NAD+ + 2 H2O <=> L-erythro-4-Hydroxyglutamate + NADH + H+ (R04444, EC 1.2.1.88). Catalysed by RHH-type transcriptional regulator, proline utilization regulon repressor / proline dehydrogenase / delta 1-pyrroline-5-carboxylate dehydrogenase: SPYCW_3444.
- L-1-Pyrroline-3-hydroxy-5-carboxylate => L-erythro-4-Hydroxyglutamate. L-1-Pyrroline-3-hydroxy-5-carboxylate + NADP+ + 2 H2O <=> L-erythro-4-Hydroxyglutamate + NADPH + H+ (R04445, EC 1.2.1.88). Catalysed by RHH-type transcriptional regulator, proline utilization regulon repressor / proline dehydrogenase / delta 1-pyrroline-5-carboxylate dehydrogenase: SPYCW_3444.
- Peptide => L-Proline. Peptide + H2O <=> L-Proline + Peptide (R00135, EC 3.4.11.5). Catalysed by proline iminopeptidase: SPYCW_2638.

This pathway is Arginine and proline metabolism - Sphingopyxis sp. EG6.
KEGG pathway speg00330
Class: Metabolism > Amino acid metabolism

Modules complete in this genome:
- Polyamine biosynthesis, arginine => ornithine => putrescine (M00134)
- Proline biosynthesis, glutamate => proline (M00015)
- Proline degradation, proline => glutamate (M00970)
